A KEGG organism pathway
Organism: Salmonella enterica subsp. enterica serovar Typhimurium UK-1 (Prokaryotes > Bacteria > Enterobacteria > Salmonella)
The steps and any description are KEGG's general ones. This genome's genes are matched to them by orthology.

Reactions:
5-Carboxy-2-pentenoyl-CoA => (3S)-3-Hydroxyadipyl-CoA. 5-Carboxy-2-pentenoyl-CoA + H2O <=> (3S)-3-Hydroxyadipyl-CoA (R06942, EC 4.2.1.17). Catalysed by 3-hydroxyacyl-CoA dehydrogenase / enoyl-CoA hydratase / 3-hydroxybutyryl-CoA epimerase: fadJ (STMUK_2418); 3-hydroxyacyl-CoA dehydrogenase / enoyl-CoA hydratase / 3-hydroxybutyryl-CoA epimerase / enoyl-CoA isomerase: fadB (STMUK_3967).
(3S)-3-Hydroxyadipyl-CoA => 3-Oxoadipyl-CoA. (3S)-3-Hydroxyadipyl-CoA + NAD+ <=> 3-Oxoadipyl-CoA + NADH + H+ (R06941, EC 1.1.1.35). Catalysed by 3-hydroxyacyl-CoA dehydrogenase / enoyl-CoA hydratase / 3-hydroxybutyryl-CoA epimerase: fadJ; 3-hydroxyacyl-CoA dehydrogenase / enoyl-CoA hydratase / 3-hydroxybutyryl-CoA epimerase / enoyl-CoA isomerase: fadB.

The pathway described above: Caprolactam degradation - Salmonella enterica subsp. enterica serovar Typhimurium UK-1
KEGG pathway sej00930
Class: Metabolism > Xenobiotics biodegradation and metabolism
